A KEGG organism pathway
Organism: Haemophilus influenzae R2846 (nontypeable) (Prokaryotes > Bacteria > other Gammaproteobacteria > Haemophilus)
Projected from a reference pathway through KEGG orthologs, so not all of it need apply to this organism.

## Reactions
- trans-3-Chloro-2-propene-1-ol => trans-3-Chloroallyl aldehyde. trans-3-Chloro-2-propene-1-ol + NAD+ <=> trans-3-Chloroallyl aldehyde + NADH + H+ (R05233, EC 1.1.1.1). Catalysed by S-(hydroxymethyl)glutathione dehydrogenase / alcohol dehydrogenase: frmA (R2846_0454).
- cis-3-Chloro-2-propene-1-ol => cis-3-Chloroallyl aldehyde. cis-3-Chloro-2-propene-1-ol + NAD+ <=> cis-3-Chloroallyl aldehyde + NADH + H+ (R05234, EC 1.1.1.1). Catalysed by S-(hydroxymethyl)glutathione dehydrogenase / alcohol dehydrogenase: frmA.

The pathway described above: Chloroalkane and chloroalkene degradation - Haemophilus influenzae R2846 (nontypeable)
KEGG pathway hie00625
Class: Metabolism > Xenobiotics biodegradation and metabolism
